Path2Models BMID000000141099: Reactions with no subsystem (part 3 of 5)
Organism: Geobacillus sp. (strain WCH70)
647 reactions and 480 genes.

271. MNXR61851_i, EC 2.3.1.9
   CoA + acetoacetyl-CoA ⇌ 2 acetyl-CoA(4-)  (intracellular)
   Genes: MetaCyc_GH2C_1314_MONOMER or MetaCyc_GH2C_1859_MONOMER or MetaCyc_GH2C_2098_MONOMER or MetaCyc_GH2C_3458_MONOMER

272. MNXR63213_i, EC 2.3.1.174
   CoA + 3-oxoadipyl-CoA(5-) ⇌ acetyl-CoA(4-) + succinyl-CoA  (intracellular)
   Genes: MetaCyc_GH2C_2098_MONOMER

273. MNXR62033_i, EC 5.4.99.2
   (R)-methylmalonyl-CoA ⇌ succinyl-CoA  (intracellular)
   Genes: MetaCyc_GH2C_2389_MONOMER or MetaCyc_GH2C_2390_MONOMER or MetaCyc_GH2C_3453_MONOMER

274. MNXR61980_i, EC 2.3.1.46
   CoA + O-succinyl-L-homoserinate(1-) ⇌ L-homoserine zwitterion + succinyl-CoA  (intracellular)
   Genes: MetaCyc_GH2C_1652_MONOMER

275. MNXR64155_i, EC 2.8.3.5
   acetoacetate + succinyl-CoA ⇌ succinate(2-) + acetoacetyl-CoA  (intracellular)

276. MNXR61623_i, EC 2.8.3.9
   acetoacetate + butanoyl-CoA ⇌ butyrate + acetoacetyl-CoA  (intracellular)

277. MNXR10776_i, EC 3.1.1.13, 3.1.1.2, 3.1.1.3
   H(+) + butyrate + 1,2-dibutyrin ⇌ tributyrin + H2O  (intracellular)
   Genes: MetaCyc_GH2C_1210_MONOMER

278. R02508, EC 2.5.1.48
   H(+) + succinate(2-) + cystathionine ⇌ L-cysteine zwitterion + O-succinyl-L-homoserinate(1-)  (intracellular)
   Genes: GWCH70_0801

279. O3-acetyl-L-serine:thiosulfate 2-amino-2-carboxyethyltransferase (reducing, L-cysteine-forming), EC 2.5.1.47, 2.5.1.49, 4.2.99.8
   H(+) + thioredoxin + trioxidosulfanidosulfate(1-) + O-acetyl-L-serine zwitterion ⇌ thioredoxin disulfide + acetate + L-cysteine zwitterion + HSO(3)(-)  (intracellular)
   Genes: GWCH70_0067 or GWCH70_1922 or GWCH70_2475

280. citrate oxaloacetate-lyase (forming acetate from the pro-S carboxymethyl group of citrate), EC 4.1.3.6
   citrate ⇌ acetate + oxaloacetate  (intracellular)
   Genes: GWCH70_2679

281. O-acetyl-L-homoserine:methanethiol 3-amino-3-carboxypropyltransferase, EC 2.5.1.49, 4.2.99.10
   H(+) + acetate + L-methionine zwitterion ⇌ methanethiol + O-acetyl-L-homoserine zwitterion  (intracellular)
   Genes: MetaCyc_GH2C_792_MONOMER

282. RXN-14007
   1-methylthio-xylulose 5-phosphate: C6H11O7PS + 2 H(+) ⇌ 1-deoxy-D-xylulose 5-phosphate(2-) + methanethiol  (intracellular)

283. R07464
   4-methyl-5-(2-phosphonatooxyethyl)thiazole(2-) ⇌ C15815 + 1-deoxy-D-xylulose 5-phosphate(2-) + L-tyrosine zwitterion  (intracellular)
   Genes: GWCH70_0613

284. R07465
   2-iminoacetate + C15815 + L-tyrosine zwitterion ⇌ 4-methyl-5-(2-phosphonatooxyethyl)thiazole(2-)  (intracellular)
   Genes: GWCH70_0613

285. L-phenylalanine,tetrahydrobiopterin:oxygen oxidoreductase(4-hydroxylating), EC 1.14.16.1
   5,6,7,8-tetrahydrobiopterin + dioxygen + L-phenylalanine ⇌ 4a-hydroxytetrahydrobiopterin + L-tyrosine zwitterion  (intracellular)

286. MNXR37718_i, EC 4.2.1.96
   4a-hydroxytetrahydrobiopterin ⇌ H2O + 7,8-dihydrobiopterin  (intracellular)
   Genes: MetaCyc_GH2C_1522_MONOMER

287. MNXR37719_i, EC 1.5.1.-
   5,6,7,8-tetrahydrobiopterin + NAD(+) ⇌ H(+) + NADH(2-) + 7,8-dihydrobiopterin  (intracellular)

288. MNXR23952_i, EC 1.3.1.9
   H(+) + NADH(2-) + a trans dodec-2-enoyl-[acp] ⇌ a dodecanoyl-[acp] + NAD(+)  (intracellular)

289. MNXR63796_i, EC 2.3.1.41
   H(+) + a dodecanoyl-[acp] + malonyl-CoA ⇌ CoA + CO(2) + a 3-oxo-myristoyl-[acp]  (intracellular)
   Genes: MetaCyc_GH2C_833_MONOMER

290. RXN-13824
   precorrin-6B + S-adenosyl-L-methionine ⇌ precorrin-7: C44H52N4O14 + S-adenosyl-L-homocysteine + CO(2) + 3 H(+)  (intracellular)
   Genes: MetaCyc_GH2C_1640_MONOMER

291. MNXR49698_i, EC 2.1.1.-
   S-adenosyl-L-homocysteine + a methylated methyl acceptor ⇌ S-adenosyl-L-methionine + a demethylated methyl acceptor  (intracellular)

292. RXN-13826
   precorrin-7: C44H52N4O14 + S-adenosyl-L-methionine ⇌ precorrin-8X(7-) + S-adenosyl-L-homocysteine + 2 H(+)  (intracellular)
   Genes: MetaCyc_GH2C_1640_MONOMER

293. MNXR5286_i, EC 2.1.1.107
   H(+) + 2 S-adenosyl-L-homocysteine + precorrin-2(7-) ⇌ 2 S-adenosyl-L-methionine + uroporphyrinogen III(8-)  (intracellular)
   Genes: MetaCyc_GH2C_646_MONOMER or MetaCyc_GH2C_650_MONOMER or MetaCyc_GH2C_652_MONOMER

294. MNXR24120_i, EC 2.4.99.17
   2 H(+) + an epoxyqueuosine34 in tRNA + adenine + L-methionine zwitterion ⇌ a 7-aminomethyl-7-deazaguanosine34 in tRNA + S-adenosyl-L-methionine  (intracellular)
   Genes: MetaCyc_GH2C_2614_MONOMER

295. MNXR63854_i, EC 2.4.2.29
   7-ammoniomethyl-7-deazaguanine + a guanine34 in tRNA ⇌ a 7-aminomethyl-7-deazaguanosine34 in tRNA + guanine  (intracellular)
   Genes: MetaCyc_GH2C_2613_MONOMER

296. MNXR62085_i, EC 2.4.2.29
   H(+) + queuine + a guanine34 in tRNA ⇌ guanine + queuosine at position 34 of a tRNA  (intracellular)
   Genes: MetaCyc_GH2C_2613_MONOMER

297. MNXR49556_i
   an epoxyqueuosine34 in tRNA ⇌ queuosine at position 34 of a tRNA  (intracellular)
   Genes: MetaCyc_GH2C_588_MONOMER

298. MNXR24172_i, EC 3.2.2.1
   H2O + guanosine ⇌ aldehydo-D-ribose + guanine  (intracellular)

299. MNXR6175_i, EC 3.2.2.3
   H2O + uridine ⇌ uracil + aldehydo-D-ribose  (intracellular)

300. MNXR5507_i, EC 3.2.2.-
   H2O + cytidine ⇌ aldehydo-D-ribose + cytosine  (intracellular)

301. MNXR20082_i, EC 3.2.2.7
   H2O + adenosine ⇌ adenine + aldehydo-D-ribose  (intracellular)

302. MNXR62118_i, EC 2.7.1.15
   H(+) + ADP + D-ribose 5-phosphate ⇌ aldehydo-D-ribose + ATP  (intracellular)
   Genes: MetaCyc_GH2C_3282_MONOMER

303. MNXR22786_i
   H(+) + ribose-1-arsenate + dihydrolipoate ⇌ lipoate + aldehydo-D-ribose + arsenite(1-)  (intracellular)
   Genes: MetaCyc_GH2C_3047_MONOMER

304. MNXR24255_i
   beta-D-ribose ⇌ aldehydo-D-ribose  (intracellular)

305. MNXR24028_i, EC 1.20.4.1
   H2O + arsenite(1-) + an oxidized glutaredoxin ⇌ a reduced glutaredoxin + arsenate(2-)  (intracellular)
   Genes: MetaCyc_GH2C_3047_MONOMER

306. MNXR37677_i, EC 2.4.2.1
   purine ribonucleoside + arsenate(2-) ⇌ ribose-1-arsenate + purine nucleobase  (intracellular)
   Genes: MetaCyc_GH2C_1948_MONOMER or MetaCyc_GH2C_2350_MONOMER

307. RXN-14029
   a purine 2'-deoxyribonucleoside: + phosphate ⇌ purine nucleobase + 2-deoxy-alpha-D-ribose 1-phosphate(2-)  (intracellular)
   Genes: MetaCyc_GH2C_1948_MONOMER or MetaCyc_GH2C_2350_MONOMER

308. MNXR37237_i, EC 2.4.2.1
   purine ribonucleoside + phosphate ⇌ alpha-D-ribose 1-phosphate(2-) + purine nucleobase  (intracellular)
   Genes: MetaCyc_GH2C_1948_MONOMER or MetaCyc_GH2C_2350_MONOMER

309. MNXR62083_i, EC 2.4.2.2
   H(+) + pyrimidine nucleoside + phosphate ⇌ alpha-D-ribose 1-phosphate(2-) + pyrimidine nucleobase  (intracellular)
   Genes: MetaCyc_GH2C_2349_MONOMER

310. MNXR21687_i, EC 2.4.2.1
   5'-deoxy-5'-fluoroadenosine + phosphate ⇌ 5-fluoro-5-deoxy-D-ribose-1-phosphate + adenine  (intracellular)
   Genes: MetaCyc_GH2C_1948_MONOMER or MetaCyc_GH2C_2350_MONOMER

311. MNXR21688_i, EC 5.3.1.-
   5-fluoro-5-deoxy-D-ribose-1-phosphate ⇌ 5-fluoro-5-deoxy-d-ribulose-1-phosphate  (intracellular)
   Genes: MetaCyc_GH2C_931_MONOMER

312. MNXR21689_i
   fluoroacetaldehyde + glycerone phosphate ⇌ 5-fluoro-5-deoxy-d-ribulose-1-phosphate  (intracellular)

313. MNXR21667_i, EC 2.4.2.1
   5'-chloro-5'-deoxyadenosine + phosphate ⇌ 5-chloro-5-deoxyribose 1-phosphate + adenine  (intracellular)
   Genes: MetaCyc_GH2C_1948_MONOMER or MetaCyc_GH2C_2350_MONOMER

314. MNXR24137_i, EC 3.2.2.27
   uracil + an AP(apurinic or apyrimidinic) site created by glycosylic bond cleavage ⇌ a DNA with uracil  (intracellular)
   Genes: MetaCyc_GH2C_3485_MONOMER

315. S-adenosyl-L-methionine:tRNA 5-methylaminomethyl-2-thiouridine methyltransferase, EC 2.1.1.61
   H(+) + S-adenosyl-L-homocysteine + tRNA containing 5-methylaminomethyl-2-thiouridylate ⇌ S-adenosyl-L-methionine + a tRNA containing 5-aminomethyl-2-thiouridine  (intracellular)
   Genes: MetaCyc_GH2C_2592_MONOMER or MetaCyc_GH2C_2911_MONOMER

316. MNXR24845_i, EC 2.1.1.33
   S-adenosyl-L-homocysteine + N7-methylguanine46 in tRNA ⇌ guanine46 in tRNA + S-adenosyl-L-methionine  (intracellular)
   Genes: MetaCyc_GH2C_2844_MONOMER

317. MNXR32575_i, EC 4.2.1.75
   H2O + uroporphyrinogen III(8-) ⇌ hydroxymethylbilane  (intracellular)
   Genes: MetaCyc_GH2C_1610_MONOMER or MetaCyc_GH2C_2674_MONOMER

318. MNXR37222_i, EC 2.5.1.61
   4 H(+) + H2O + 4 porphobilinogen(1-) ⇌ 4 H(+) + 4 NH4(+) + hydroxymethylbilane  (intracellular)
   Genes: MetaCyc_GH2C_2675_MONOMER

319. MNXR21402_i
   N-acetylmuramoyl-L-alanyl-D-isoglutaminyl-N-(β-D-asparatyl)-L-lysyl-D-alanine-diphosphoundecaprenyl-N-acetylglucosamine + NH4(+) ⇌ N-acetylmuramoyl-L-alanyl-D-isoglutaminyl-N-(β-D-asparaginyl)-L-lysyl-D-alanine-diphosphoundecaprenyl-N-acetylglucosamine + H2O  (intracellular)

320. MNXR62355_i, EC 2.4.1.129
   H(+) + a peptidoglycan dimer (tetrapeptide) + Undecaprenyl diphosphate ⇌ 2 N-acetylmuramoyl-L-alanyl-D-isoglutaminyl-N-(β-D-asparaginyl)-L-lysyl-D-alanine-diphosphoundecaprenyl-N-acetylglucosamine  (intracellular)
   Genes: MetaCyc_GH2C_502_MONOMER or MetaCyc_GH2C_1098_MONOMER or MetaCyc_GH2C_1099_MONOMER

321. MNXR21404_i
   H(+) + N-acetylmuramoyl-L-alanyl-D-glutamyl-L-lysyl-D-alanine-diphosphoundecaprenyl-N-acetylglucosamine + NH4(+) ⇌ H(+) + N-acetylmuramoyl-L-alanyl-D-isoglutaminyl-L-lysyl-D-alanyl-diphosphoundecaprenyl-N-acetylglucosamine + H2O  (intracellular)

322. MNXR21403_i, EC 6.3.1.12
   H(+) + N-acetylmuramoyl-L-alanyl-D-isoglutaminyl-N-(β-D-asparatyl)-L-lysyl-D-alanine-diphosphoundecaprenyl-N-acetylglucosamine + ADP + phosphate ⇌ N-acetylmuramoyl-L-alanyl-D-isoglutaminyl-L-lysyl-D-alanyl-diphosphoundecaprenyl-N-acetylglucosamine + ATP + D-aspartate(1-)  (intracellular)

323. MNXR63219_i
   H(+) + a 2(R)-hydroperoxy fatty acid ⇌ CO(2) + H2O + fatty aldehyde  (intracellular)

324. MNXR64144_i, EC 1.2.1.-
   H2O + fatty aldehyde + NAD(+) ⇌ 2 H(+) + NADH(2-) + a 2,3,4-saturated fatty acid  (intracellular)

325. MNXR61858_i, EC 6.2.1.3
   diphosphate(3-) + AMP + a 2,3,4-saturated fatty acyl CoA ⇌ CoA + ATP + a 2,3,4-saturated fatty acid  (intracellular)
   Genes: MetaCyc_GH2C_741_MONOMER or MetaCyc_GH2C_1309_MONOMER or MetaCyc_GH2C_2028_MONOMER

326. MNXR23951_i, EC 1.3.1.9
   H(+) + NADH(2-) + a trans-Δ2-decenoyl-[acp] ⇌ a decanoyl-[acp] + NAD(+)  (intracellular)

327. MNXR37883_i, EC 2.3.1.41
   CO(2) + a 3-oxo-dodecanoyl-[acp] + holo-[acyl-carrier protein] ⇌ a decanoyl-[acp] + a malonyl-[acp]  (intracellular)

328. MNXR63795_i, EC 2.3.1.41
   H(+) + a decanoyl-[acp] + malonyl-CoA ⇌ CoA + CO(2) + a 3-oxo-dodecanoyl-[acp]  (intracellular)
   Genes: MetaCyc_GH2C_833_MONOMER

329. MNXR24112_i, EC 1.2.4.1
   H(+) + pyruvate + a [pyruvate dehydrogenase E2 protein] N6-lipoyl-L-lysine ⇌ CO(2) + a [pyruvate dehydrogenase E2 protein] N6-S-acetyldihydrolipoyl-L-lysine  (intracellular)
   Genes: MetaCyc_GH2C_1036_MONOMER or MetaCyc_GH2C_3276_MONOMER

330. MNXR24111_i, EC 2.3.1.12
   CoA + a [pyruvate dehydrogenase E2 protein] N6-S-acetyldihydrolipoyl-L-lysine ⇌ a [pyruvate dehydrogenase E2 protein] N6-dihydrolipoyl-L-lysine + acetyl-CoA(4-)  (intracellular)

331. MNXR24110_i, EC 1.8.1.4
   H(+) + NADH(2-) + a [pyruvate dehydrogenase E2 protein] N6-lipoyl-L-lysine ⇌ a [pyruvate dehydrogenase E2 protein] N6-dihydrolipoyl-L-lysine + NAD(+)  (intracellular)
   Genes: MetaCyc_GH2C_1039_MONOMER or MetaCyc_GH2C_2401_MONOMER

332. MNXR23949_i, EC 1.3.1.9
   H(+) + NADH(2-) + a trans hex-2-enoyl-[acp] ⇌ a hexanoyl-[acp] + NAD(+)  (intracellular)

333. MNXR63793_i, EC 2.3.1.41
   H(+) + a hexanoyl-[acp] + malonyl-CoA ⇌ CoA + CO(2) + a 3-oxo-octanoyl-[acp]  (intracellular)
   Genes: MetaCyc_GH2C_833_MONOMER

334. 3-methyl-2-oxobutanoate:NAD+ oxidoreductase (CoA-mehtylpropanoylating), EC 1.2.1.25
   CoA + 3-methyl-2-oxobutanoate + NAD(+) ⇌ NADH(2-) + CO(2) + isobutyryl-CoA  (intracellular)
   Genes: MetaCyc_GH2C_2399_MONOMER

335. MNXR63788_i, EC 2.3.1.41
   H(+) + a palmitoyl-[acp] + malonyl-CoA ⇌ a 3-oxo-stearoyl-[acp] + CoA + CO(2)  (intracellular)
   Genes: MetaCyc_GH2C_833_MONOMER

336. MNXR23932_i, EC 1.1.1.100
   H(+) + a 3-oxo-stearoyl-[acp] + NADPH ⇌ a (R)-3-hydroxystearoyl-[acp] + NADP(+)  (intracellular)

337. MNXR23933_i, EC 4.2.1.59
   a trans-octadec-2-enoyl-[acp] + H2O ⇌ a (R)-3-hydroxystearoyl-[acp]  (intracellular)

338. MNXR20969_i, EC 1.1.1.100
   H(+) + a 3-oxo-cis-Δ9-hexadecenoyl-[acp] + NADPH ⇌ a 3R-hydroxy cis Δ9-hexadecenoyl-[acp] + NADP(+)  (intracellular)

339. MNXR20970_i, EC 4.2.1.59
   a 3R-hydroxy cis Δ9-hexadecenoyl-[acp] ⇌ a trans-Δ3-cis-Δ9-hexadecenoyl-[acp] + H2O  (intracellular)

340. MNXR20971_i, EC 1.3.1.10
   H(+) + a trans-Δ3-cis-Δ9-hexadecenoyl-[acp] + NADPH ⇌ NADP(+) + a palmitoleoyl-[acp]  (intracellular)

341. MNXR19616_i, EC 1.1.1.100
   H(+) + NADPH + a 3-oxoacyl-[acp] ⇌ NADP(+) + a (3R)-3-hydroxyacyl-[acyl-carrier protein]  (intracellular)

342. MNXR19611_i, EC 4.2.1.59
   H2O + a trans-2-enoyl-[acyl-carrier protein] ⇌ a (3R)-3-hydroxyacyl-[acyl-carrier protein]  (intracellular)

343. MNXR37828_i, EC 1.14.13.-
   3 H(+) + NADP(+) + divinyl protochlorophyllide a ⇌ NADPH + 131-oxo-magnesium-protoporphyrin IX 13-monomethyl ester  (intracellular)

344. MNXR37827_i, EC 1.14.13.-
   3 H(+) + NADP(+) + 131-oxo-magnesium-protoporphyrin IX 13-monomethyl ester ⇌ NADPH + 131-hydroxy-magnesium-protoporphyrin IX 13-monomethyl ester  (intracellular)

345. MNXR52397_i, EC 1.14.13.-
   H2O + NADPH + magnesium-protoporphyrin IX 13-monomethyl ester ⇌ 3 H(+) + NADP(+) + 131-hydroxy-magnesium-protoporphyrin IX 13-monomethyl ester  (intracellular)

346. 2-dehydro-D-gluconate:NADP+ 2-oxidoreductase, EC 1.1.1.274
   H(+) + NADPH + 2,5-didehydro-D-gluconate ⇌ NADP(+) + 2-dehydro-D-gluconate  (intracellular)
   Genes: MetaCyc_GH2C_604_MONOMER

347. MNXR62581_i, EC 1.6.5.2
   H(+) + plastoquinone-9 + NADPH ⇌ plastoquinol-9 + NADP(+)  (intracellular)

348. MNXR24381_i, EC 1.3.1.-
   a (1'-hydroxy-3',5'-dioxo-2'-(3''-oxobutanoyl)cyclohexyl)-3,5-dioxohexanethioate-[PKS-acp] + NADPH ⇌ a (1',5'-dihydroxy-3'-oxo-2'-(3''-oxobutanoyl)cyclohexyl)-3,5-dioxohexanethioate-[PKS-acp] + NADP(+)  (intracellular)
   Genes: MetaCyc_GH2C_2359_MONOMER

349. MNXR3146_i, EC 1.1.1.86
   H(+) + (S)-2-hydroxy-2-ethyl-3-oxobutanoate + NADPH ⇌ (2R,3R)-2,3-dihydroxy-3-methylpentanoate + NADP(+)  (intracellular)
   Genes: MetaCyc_GH2C_2689_MONOMER

350. RXN-14014
   (S)-2,3,4,5-tetrahydrodipicolinate(2-) + NADP(+) + H2O ⇌ (4S)-4-hydroxy-2,3,4,5-tetrahydro-(2S)-dipicolinate + NADPH + H(+)  (intracellular)
   Genes: MetaCyc_GH2C_2219_MONOMER

351. RXN3O-1803
   a palmitoyl-[acp] + a malonyl-[acp] ⇌ a 3-oxo-stearoyl-[acp] + CO(2) + holo-[acyl-carrier protein]  (intracellular)

352. MNXR61508_i, EC 2.3.1.41
   CO(2) + a 3-oxoacyl-[acp] + holo-[acyl-carrier protein] ⇌ a malonyl-[acp] + acyl-[acyl-carrier protein]  (intracellular)
   Genes: MetaCyc_GH2C_833_MONOMER

353. MNXR47463_i, EC 2.3.1.41
   CO(2) + an acetoacetyl-[acp] + holo-[acyl-carrier protein] ⇌ acetyl-[acyl-carrier protein] + a malonyl-[acp]  (intracellular)
   Genes: MetaCyc_GH2C_834_MONOMER

354. MNXR64018_i, EC 2.3.1.41
   a cis-delta19-C38:1-[acp] + a malonyl-[acp] ⇌ a cis-delta21-3-oxo-C40:1-[acp] + CO(2) + holo-[acyl-carrier protein]  (intracellular)

355. MNXR37880_i, EC 2.3.1.41
   CO(2) + a 3-oxo-hexanoyl-[acp] + holo-[acyl-carrier protein] ⇌ a butyryl-[acp] + a malonyl-[acp]  (intracellular)

356. MNXR23948_i, EC 1.3.1.9
   H(+) + NADH(2-) + a crotonyl-[acp] ⇌ a butyryl-[acp] + NAD(+)  (intracellular)

357. MNXR63792_i, EC 2.3.1.41
   H(+) + a butyryl-[acp] + malonyl-CoA ⇌ CoA + CO(2) + a 3-oxo-hexanoyl-[acp]  (intracellular)
   Genes: MetaCyc_GH2C_833_MONOMER

358. MNXR64033_i, EC 2.3.1.41
   a cis-delta7-C26:1-[acp] + a malonyl-[acp] ⇌ a cis-delta9-3-oxo-C28:1-[acp] + CO(2) + holo-[acyl-carrier protein]  (intracellular)

359. MNXR38007_i, EC 2.3.1.51
   1-palmitoyl-sn-glycerol 3-phosphate + a palmitoyl-[acp] ⇌ dipalmitoyl phosphatidate + holo-[acyl-carrier protein]  (intracellular)

360. MNXR22552_i, EC 1.1.1.-
   NADH(2-) + CO(2) + D-ribulose 5-phosphate(2-) ⇌ 6-phosphonatooxy-D-gluconate + NAD(+)  (intracellular)

361. MNXR5767_i, EC 1.1.1.-, 1.1.1.41
   H(+) + NADH(2-) + oxalatosuccinate(3-) ⇌ D-threo-isocitrate(3-) + NAD(+)  (intracellular)
   Genes: MetaCyc_GH2C_2774_MONOMER

362. MNXR3068_i, EC 1.1.1.286, 1.1.1.41
   D-threo-isocitrate(3-) + NAD(+) ⇌ NADH(2-) + CO(2) + 2-oxoglutarate  (intracellular)
   Genes: MetaCyc_GH2C_2774_MONOMER or MetaCyc_GH2C_503_MONOMER

363. MNXR22349_i
   NADH(2-) + H2O ⇌ (6R)-6beta-hydroxy-1,4,5,6-tetrahydronicotinamide adenine dinucleotide  (intracellular)

364. MNXR22348_i
   NADH(2-) + H2O ⇌ (6S)-6beta-hydroxy-1,4,5,6-tetrahydronicotinamide adenine dinucleotide  (intracellular)

365. MNXR62107_i, EC 1.8.1.-
   H2O + NAD(+) + a primary alcohol ⇌ H(+) + NADH(2-) + alkyl hydroperoxide  (intracellular)
   Genes: MetaCyc_GH2C_507_MONOMER

366. MNXR61450_i, EC 1.11.1.15
   [protein]-disulfide + H2O + a primary alcohol ⇌ alkyl hydroperoxide + 2 peptidyl-cysteine  (intracellular)
   Genes: MetaCyc_GH2C_506_MONOMER or MetaCyc_GH2C_556_MONOMER

367. MNXR63926_i, EC 1.11.1.15
   thioredoxin + alkyl hydroperoxide ⇌ thioredoxin disulfide + H2O + a primary alcohol  (intracellular)
   Genes: MetaCyc_GH2C_506_MONOMER or MetaCyc_GH2C_556_MONOMER

368. Glycerophosphodiester glycerophosphohydrolase, EC 3.1.4.46
   H2O + glycerol 1-phosphodiester ⇌ H(+) + sn-glycerol 3-phosphate(2-) + a primary alcohol  (intracellular)
   Genes: MetaCyc_GH2C_1477_MONOMER or MetaCyc_GH2C_2407_MONOMER

369. phosphate-monoester phosphohydrolase, EC 3.1.3.1, 3.1.3.2
   a primary alcohol + phosphate ⇌ phosphate monoester (0) + H2O  (intracellular)
   Genes: MetaCyc_GH2C_621_MONOMER or MetaCyc_GH2C_1564_MONOMER or MetaCyc_GH2C_2012_MONOMER or MetaCyc_GH2C_475_MONOMER or MetaCyc_GH2C_2810_MONOMER

370. MNXR63856_i
   sn-glycerol 1-phosphate(2-) + a diacylglycerol prolipoprotein ⇌ a prolipoprotein + sn-glycerol 3-phosphate(2-)  (intracellular)
   Genes: MetaCyc_GH2C_3100_MONOMER

371. MNXR61799_i, EC 3.4.23.36
   a prolipoprotein + H2O ⇌ a cleaved lipoprotein signal peptide + lipoprotein  (intracellular)
   Genes: MetaCyc_GH2C_1124_MONOMER

372. MNXR63889_i
   H(+) + ADP + 3-(3-sn-phosphatidyl)-sn-glycerol 1-phosphate ⇌ ATP + sn-glycerol 3-phosphate(2-)  (intracellular)
   Genes: MetaCyc_GH2C_394_MONOMER

373. RXN-13805
   hexadecanedioyl-CoA: C37H60N7O19P3S + sn-glycerol 3-phosphate(2-) ⇌ CoA + 1-C16:0-DCA-2-LPA: C19H35O9P  (intracellular)
   Genes: MetaCyc_GH2C_1163_MONOMER or MetaCyc_GH2C_1677_MONOMER

374. MNXR64198_i
   thioredoxin ⇌ thioredoxin disulfide + 2 e(-)  (intracellular)

375. MNXR63596_i, EC 1.8.4.11
   thioredoxin + a protein-L-methionine-(S)-S-oxide ⇌ thioredoxin disulfide + H2O + L-methionine zwitterion  (intracellular)
   Genes: MetaCyc_GH2C_2747_MONOMER

376. MNXR61744_i, EC 3.4.11.18
   H2O + a protein with N-terminal methionine ⇌ L-methionine zwitterion + a peptide  (intracellular)
   Genes: MetaCyc_GH2C_161_MONOMER or MetaCyc_GH2C_1606_MONOMER

377. MNXR61474_i, EC 1.8.4.12
   thioredoxin + a protein-L-methionine-(R)-S-oxide ⇌ thioredoxin disulfide + H2O + L-methionine zwitterion  (intracellular)
   Genes: MetaCyc_GH2C_1715_MONOMER or MetaCyc_GH2C_2747_MONOMER

378. L-methionine:thioredoxin-disulfide S-oxidoreductase [L-methionine (R)-S-oxide-forming], EC 1.8.4.14
   thioredoxin + L-methionine (R)-S-oxide zwitterion ⇌ thioredoxin disulfide + H2O + L-methionine zwitterion  (intracellular)
   Genes: MetaCyc_GH2C_1715_MONOMER

379. 2'-Deoxyribonucleoside diphosphate:oxidized-thioredoxin 2'-oxidoreductase, EC 1.17.4.1
   thioredoxin + ribonucleoside diphosphate ⇌ thioredoxin disulfide + H2O + 2'-deoxyribonucleoside diphosphate  (intracellular)
   Genes: MetaCyc_GH2C_681_MONOMER or MetaCyc_GH2C_682_MONOMER

380. MNXR61742_i, EC 3.4.11.15, 3.4.11.20, 3.4.11.21, 3.4.11.3, 3.4.11.6, 3.4.18.1, 3.4.21.-, 3.4.21.1, 3.4.21.10, 3.4.21.100, 3.4.21.102, 3.4.21.103, 3.4.21.106, 3.4.21.107, 3.4.21.108, 3.4.21.109, 3.4.21.112, 3.4.21.117, 3.4.21.118, 3.4.21.12, 3.4.21.19, 3.4.21.2, 3.4.21.20, 3.4.21.25, 3.4.21.26, 3.4.21.3, 3.4.21.34, 3.4.21.35, 3.4.21.36, 3.4.21.37, 3.4.21.39, 3.4.21.4, 3.4.21.48, 3.4.21.49, 3.4.21.50, 3.4.21.53, 3.4.21.57, 3.4.21.59, 3.4.21.61, 3.4.21.62, 3.4.21.63, 3.4.21.64, 3.4.21.65, 3.4.21.66, 3.4.21.67, 3.4.21.70, 3.4.21.71, 3.4.21.76, 3.4.21.78, 3.4.21.79, 3.4.21.80, 3.4.21.81, 3.4.21.82, 3.4.21.90, 3.4.21.91, 3.4.21.92, 3.4.21.93, 3.4.21.94, 3.4.21.96, 3.4.21.97, 3.4.21.99, 3.4.22.1, 3.4.22.10, 3.4.22.15, 3.4.22.16, 3.4.22.2, 3.4.22.25, 3.4.22.27, 3.4.22.3, 3.4.22.30, 3.4.22.31, 3.4.22.32, 3.4.22.33, 3.4.22.34, 3.4.22.35, 3.4.22.37, 3.4.22.38, 3.4.22.39, 3.4.22.41, 3.4.22.42, 3.4.22.43, 3.4.22.44, 3.4.22.46, 3.4.22.47, 3.4.22.48, 3.4.22.50, 3.4.22.51, 3.4.22.52, 3.4.22.6, 3.4.22.67, 3.4.22.7, 3.4.22.8, 3.4.23.1, 3.4.23.12, 3.4.23.16, 3.4.23.18, 3.4.23.19, 3.4.23.2, 3.4.23.20, 3.4.23.21, 3.4.23.22, 3.4.23.23, 3.4.23.24, 3.4.23.25, 3.4.23.26, 3.4.23.28, 3.4.23.29, 3.4.23.3, 3.4.23.30, 3.4.23.31, 3.4.23.32, 3.4.23.34, 3.4.23.40, 3.4.23.41, 3.4.23.42, 3.4.23.44, 3.4.23.47, 3.4.23.49, 3.4.23.5, 3.4.24.1, 3.4.24.11, 3.4.24.12, 3.4.24.15, 3.4.24.17, 3.4.24.18, 3.4.24.20, 3.4.24.21, 3.4.24.22, 3.4.24.23, 3.4.24.24, 3.4.24.25, 3.4.24.26, 3.4.24.27, 3.4.24.28, 3.4.24.29, 3.4.24.30, 3.4.24.31, 3.4.24.33, 3.4.24.34, 3.4.24.35, 3.4.24.36, 3.4.24.37, 3.4.24.38, 3.4.24.39, 3.4.24.40, 3.4.24.41, 3.4.24.42, 3.4.24.43, 3.4.24.44, 3.4.24.45, 3.4.24.46, 3.4.24.47, 3.4.24.48, 3.4.24.49, 3.4.24.50, 3.4.24.51, 3.4.24.52, 3.4.24.53, 3.4.24.54, 3.4.24.6, 3.4.24.60, 3.4.24.61, 3.4.24.62, 3.4.24.63, 3.4.24.65, 3.4.24.66, 3.4.24.67, 3.4.24.69, 3.4.24.72, 3.4.24.73, 3.4.24.74, 3.4.24.78, 3.4.24.81, 3.4.24.83, 3.4.24.85, 3.4.25.1, 5.3.4.1
   protein polypeptide chain ⇌ a peptide  (intracellular)
   Genes: MetaCyc_GH2C_2539_MONOMER or MetaCyc_GH2C_3518_MONOMER or MetaCyc_GH2C_3112_MONOMER or MetaCyc_GH2C_3080_MONOMER or MetaCyc_GH2C_2680_MONOMER or MetaCyc_GH2C_2681_MONOMER

381. MNXR61739_i, EC 3.4.11.1, 3.4.11.14, 3.4.11.16, 3.4.11.9, 3.4.16.5, 3.4.17.1, 3.4.17.18, 3.4.17.19
   H2O + a peptide ⇌ an L-amino acid + a peptide  (intracellular)
   Genes: MetaCyc_GH2C_1986_MONOMER or MetaCyc_GH2C_2991_MONOMER

382. MNXR61746_i, EC 3.4.11.4
   H2O + tripeptide ⇌ an L-amino acid + dipeptide  (intracellular)
   Genes: MetaCyc_GH2C_1680_MONOMER

383. L-Ornithine:2-oxo-acid aminotransferase, EC 2.6.1.13
   L-ornithinium(1+) + a 2-oxocarboxylate ⇌ L-glutamic 5-semialdehyde zwitterion + an L-amino acid  (intracellular)
   Genes: MetaCyc_GH2C_771_MONOMER

384. MNXR61958_i, EC 2.3.2.2
   5-L-glutamyl amino acid + a peptide ⇌ a (5-L-glutamyl)-L-peptide + an L-amino acid  (intracellular)
   Genes: MetaCyc_GH2C_3399_MONOMER

385. MNXR61750_i, EC 3.4.13.19
   dipeptide ⇌ 2 an L-amino acid  (intracellular)
   Genes: MetaCyc_GH2C_1278_MONOMER

386. MNXR61811_i, EC 3.4.24.64
   a mitochondrial preprotein including a mitochondrial targeting sequence ⇌ a processed mitochondrial protein + a peptide  (intracellular)
   Genes: MetaCyc_GH2C_1247_MONOMER

387. MNXR61806_i, EC 3.4.24.32, 3.5.1.28
   H2O + peptidoglycan ⇌ N-acetylmuramate + a peptide  (intracellular)
   Genes: MetaCyc_GH2C_175_MONOMER or MetaCyc_GH2C_221_MONOMER or MetaCyc_GH2C_3239_MONOMER or MetaCyc_GH2C_3301_MONOMER

388. MNXR61786_i, EC 3.4.21.89
   H2O + a peptide with a leader sequence ⇌ a leader sequence + a peptide  (intracellular)
   Genes: MetaCyc_GH2C_754_MONOMER or MetaCyc_GH2C_1178_MONOMER

389. MNXR61748_i, EC 3.4.11.7
   a peptide + L-glutamate ⇌ a L-glutamyl peptide + H2O  (intracellular)
   Genes: MetaCyc_GH2C_2841_MONOMER

390. MNXR61809_i, EC 3.4.24.57
   H2O + a O-sialoglycoprotein ⇌ a peptide  (intracellular)
   Genes: MetaCyc_GH2C_276_MONOMER

391. MNXR61487_i, EC 2.1.1.63
   a DNA containing 6-O-methylguanine + peptidyl-cysteine ⇌ DNA (without 6-O-methylguanine) + a protein-S-methyl-L-cysteine  (intracellular)
   Genes: MetaCyc_GH2C_112_MONOMER or MetaCyc_GH2C_927_MONOMER

392. MNXR61936_i, EC 1.3.1.76
   2 H(+) + NADH(2-) + sirohydrochlorin ⇌ H(+) + precorrin-2(7-) + NAD(+)  (intracellular)
   Genes: MetaCyc_GH2C_459_MONOMER

393. L-Histidinol:NAD+ oxidoreductase, EC 1.1.1.23
   3 H(+) + 2 NADH(2-) + L-histidine zwitterion ⇌ L-histidinol(1+) + H2O + 2 NAD(+)  (intracellular)
   Genes: MetaCyc_GH2C_3093_MONOMER

394. MNXR23934_i, EC 1.3.1.9
   H(+) + NADH(2-) + a trans-octadec-2-enoyl-[acp] ⇌ a stearoyl-[acp] + NAD(+)  (intracellular)

395. MNXR22917_i, EC 1.8.1.4
   H(+) + NADH(2-) + a [2-oxoglutarate dehydrogenase E2 protein] N6-lipoyl-L-lysine ⇌ a [2-oxoglutarate dehydrogenase E2 protein] N6-dihydrolipoyl-L-lysine + NAD(+)  (intracellular)
   Genes: MetaCyc_GH2C_1039_MONOMER or MetaCyc_GH2C_2401_MONOMER

396. MNXR22918_i, EC 1.8.1.4
   H(+) + NADH(2-) + an [apo BCAA dehydrogenase E2 protein] N6-lipoyl-L-lysine ⇌ an [apo BCAA dehydrogenase E2 protein] N6-dihydrolipoyl-L-lysine + NAD(+)  (intracellular)
   Genes: MetaCyc_GH2C_1039_MONOMER or MetaCyc_GH2C_2401_MONOMER

397. MNXR61473_i, EC 1.8.1.4
   H(+) + NADH(2-) + a [lipoyl-carrier protein] N6-lipoyl-L-lysine ⇌ a [lipoyl-carrier protein] N6-dihydrolipoyl-L-lysine + NAD(+)  (intracellular)
   Genes: MetaCyc_GH2C_1039_MONOMER or MetaCyc_GH2C_2401_MONOMER